2,4-dinitrotoluene degradation in an organism or community that the file does not name
Subsystem of Leptolyngbya_sp.O-77 (paromita98/RECONSTRUCTION-OF-GENOME-SCALE-METABOLIC-MODEL), a genome-scale metabolic model of an organism or community that the file does not name. It holds 3 reactions and 3 genes.

1. 2-Methyl-3-oxopropanoate:NAD+ oxidoreductase (CoA-propanoylating), EC 1.2.1.27
   NAD + CoA + 3-Oxo-2-methylpropanoate => CO2 + NADH + Propionyl-CoA  (cytosol)
   Genes: NZ_AP017367_1_2937659_2939098 or NZ_AP017367_1_3377024_3378406 or NZ_AP017367_1_3406301_3404772

2. 3-Oxopropanoate:NAD+ oxidoreductase (decarboxylating, CoA-acetylating), EC 1.2.1.27
   H2O + NAD + CoA + 3-Oxo-2-methylpropanoate => H+ + NADH + H2CO3 + Propionyl-CoA  (cytosol)
   Genes: NZ_AP017367_1_2937659_2939098 or NZ_AP017367_1_3377024_3378406 or NZ_AP017367_1_3406301_3404772

3. (S)-Methylmalonate semialdehyde:NAD+ oxidoreductase (CoA-propanoylating), EC 1.2.1.27
   NAD + CoA + (2S)-2-methyl-3-oxopropanoate => CO2 + NADH + Propionyl-CoA  (cytosol)
   Genes: NZ_AP017367_1_2937659_2939098 or NZ_AP017367_1_3377024_3378406 or NZ_AP017367_1_3406301_3404772